Porphyrin and chlorophyll metabolism in Neisseria cinerea
Subsystem of 483.52 (emmamglass/PATHGENN), a genome-scale metabolic model of Neisseria cinerea. It holds 15 reactions and 20 genes.
The model file names no subsystems; reactions are grouped by the subsystem or pathway that their identifiers have in BiGG, VMH, KEGG or MetaCyc, so a group may be only a fragment of its pathway.
Gene identifiers with a prefix, such as kal:KALB_1452, appear to be sequence matches in KEGG and can belong to other species.

- Co2+ + Sirohydrochlorin ⇌ Cobalt-precorrin 2 + 2 H+ in the cytosol. Anaerobic Cobalt Chelatase (EC 4.99.1.3), encoded by kal:KALB_1452.
- Mg + Protoporphyrin + H2O + ATP ⇌ Mg-protoporphyrin IX + ADP + Phosphate + 3 H+ in the cytosol. Magnesium-protoporphyrin IX chelatase (EC 6.6.1.1), encoded by nno:NONO_c55210.
- Fe2+ + Protoporphyrin ⇌ Heme + 2 H+ in the cytosol. FCLT (EC 4.99.1.1), encoded by ncz:NCTC10294_00359.
- Cobalt-precorrin 5B + S-Adenosyl-L-methionine ⇌ Cobalt-precorrin 6 + S-Adenosyl-homocysteine + H+ in the cytosol. S-Adenosyl-L-Methionine:Cobalt-Precorrin-5B (C1)-Methyltransferase (EC 2.1.1.195), encoded by fpr:FP2_02770 or fpa:FPR_29210 or pth:PTH_0951.
- UroporphyrinogenIII + 2 S-Adenosyl-L-methionine ⇌ Precorrin 2 + 2 S-Adenosyl-homocysteine + H+ in the cytosol. Uroporphyrinogen Methyltransferase (EC 2.1.1.107), encoded by ncz:NCTC10294_00424.
- L-Glutamate1-semialdehyde ⇌ 5-Aminolevulinate in the cytosol. (S)-4-Amino-5-oxopentanoate 4,5-aminomutase (EC 5.4.3.8), encoded by ncz:NCTC10294_01324 or nfa:NFA_14400.
- 2 5-Aminolevulinate → Porphobilinogen + 2 H2O + H+ in the cytosol. 5-Aminolevulinate hydro-lyase(adding 5-aminolevulinate and (EC 4.2.1.24), encoded by ncz:NCTC10294_00447.
- H2O + 4 Porphobilinogen → Hydroxymethylbilane + 4 NH3 in the cytosol. (4-[2-carboxyethyl]-3-[carboxymethyl]pyrrol-2-yl)methyltransferase (hydrolysing) (EC 2.5.1.61, 4.3.1.8), encoded by ncz:NCTC10294_00189.
- Hydroxymethylbilane ⇌ H2O + UroporphyrinogenIII in the cytosol. Hydroxymethylbilane hydro-lyase(cyclizing) (EC 4.2.1.75), encoded by ncz:NCTC10294_00423.
- 4 H+ + UroporphyrinogenIII → 4 CO2 + CoproporphyrinogenIII in the cytosol. Uroporphyrinogen Iii Decarboxylase (EC 4.1.1.37), encoded by ncz:NCTC10294_00426.
- CoproporphyrinogenIII + 2 S-Adenosyl-L-methionine ⇌ ProtoporphyrinogenIX + 2 5'-Deoxyadenosine + 2 CO2 + 2 L-Methionine in the cytosol. Coproporphyrinogen-Iii:S-Adenosyl-L-Methionine Oxidoreductase(Decarboxylating) (EC 1.3.98.3, 1.3.99.22), encoded by sth:STH483 or ncz:NCTC10294_00092.
- alpha-Ribazole 5'-phosphate + H2O → alpha-Ribazole + Phosphate in the cytosol. alpha-ribazole 5-phosphate phosphatase (EC 3.1.3.73), encoded by kre:GWK63_00375.
- Hydrogenobyrinate diamide + H2O + ATP + Co2+ ⇌ Cob(II)yrinate diamide + ADP + Phosphate + 5 H+ in the cytosol. Hydrogenobyrinic-Acid-A,C-Diamide:Cobalt Cobalt-Ligase (Adp-Forming) (EC 6.6.1.2), encoded by xba:C7S18_23995.
- O2 + 4 H+ + 4 Fe2+ ⇌ 4 fe3 + 2 H2O in the cytosol. Ferroxidase, Iron Ii:Oxygen Oxidoreductase (EC 1.16.3.1), encoded by ncz:NCTC10294_00732 or ncz:NCTC10294_00731 or tii:DY252_07485.
- UroporphyrinogenI + 4 H+ → CoproporphyrinogenI + 4 CO2 in the cytosol. RXN-10642 (EC 4.1.1.37), encoded by ncz:NCTC10294_00426.

Genes: kal:KALB_1452, nno:NONO_c55210, ncz:NCTC10294_00359, ncz:NCTC10294_00447, fpr:FP2_02770, fpa:FPR_29210, pth:PTH_0951, ncz:NCTC10294_01324, nfa:NFA_14400, kre:GWK63_00375, sth:STH483, ncz:NCTC10294_00092, xba:C7S18_23995, ncz:NCTC10294_00189, ncz:NCTC10294_00424, ncz:NCTC10294_00732, ncz:NCTC10294_00731, tii:DY252_07485, ncz:NCTC10294_00426, ncz:NCTC10294_00423